Pathway: Microbial metabolism in diverse environments - Herbiconiux salviae (part 2 of 2)
KEGG pathway hea01120
Organism: Herbiconiux salviae (Prokaryotes > Bacteria > Actinomycetota > Herbiconiux)
Genes are placed on KEGG's reference pathway by orthology. The organism may not use every step.

Further reactions:
* L-Serine <=> O-Acetyl-L-serine. L-Serine + Acetyl-CoA <=> O-Acetyl-L-serine + CoA (R00586, EC 2.3.1.30). Catalysed by serine O-acetyltransferase: cysE (HL652_20775).
* Hydrogen sulfide + O-Acetyl-L-serine <=> Acetate + L-Cysteine. O-Acetyl-L-serine + Hydrogen sulfide <=> L-Cysteine + Acetate (R00897, EC 2.5.1.47). Catalysed by cysteine synthase: cysK (HL652_20770).
* L-Serine <=> 5,10-Methylenetetrahydromethanopterin. L-Serine + 5,6,7,8-Tetrahydromethanopterin <=> 5,10-Methylenetetrahydromethanopterin + Glycine + H2O (R09099, EC 2.1.2.1). Catalysed by glycine hydroxymethyltransferase: HL652_01685.
* 2-Phospho-D-glycerate <=> 3-Phospho-D-glycerate (R01518, EC 5.4.2.11). Catalysed by 2,3-bisphosphoglycerate-dependent phosphoglycerate mutase: HL652_01815.
* alpha-D-Glucose 6-phosphate <=> beta-D-Fructose 6-phosphate (R02740, EC 5.3.1.9). Catalysed by glucose-6-phosphate isomerase: pgi, HL652_07855; glucose-6-phosphate isomerase, archaeal: HL652_20360.
* Benzene-1,2,4-triol <=> 2-Maleylacetate. Benzene-1,2,4-triol + Oxygen <=> 2-Maleylacetate (R03891, EC 1.13.11.37). Catalysed by hydroxyquinol 1,2-dioxygenase: HL652_06835.
* Benzene-1,2,4-triol <=> 3-Hydroxy-cis,cis-muconate. Benzene-1,2,4-triol + Oxygen <=> 3-Hydroxy-cis,cis-muconate (R04061, EC 1.13.11.37). Catalysed by hydroxyquinol 1,2-dioxygenase: HL652_06835.
* 2,5-Dihydroxybenzoate <=> Maleylpyruvate. 2,5-Dihydroxybenzoate + Oxygen <=> Maleylpyruvate (R02656, EC 1.13.11.4). Catalysed by gentisate 1,2-dioxygenase: HL652_17980.
* Maleylpyruvate <=> 3-Fumarylpyruvate (R03868, EC 5.2.1.4). Catalysed by maleylpyruvate isomerase: HL652_18005.
* 3-Fumarylpyruvate <=> Fumarate + Pyruvate. 3-Fumarylpyruvate + H2O <=> Fumarate + Pyruvate (R01085, EC 3.7.1.5). Catalysed by acylpyruvate hydrolase: HL652_18000, HL652_19845.
* 3,4-Dihydroxybenzoate <=> 3-Carboxy-cis,cis-muconate. 3,4-Dihydroxybenzoate + Oxygen <=> 3-Carboxy-cis,cis-muconate (R01631, EC 1.13.11.3). Catalysed by protocatechuate 3,4-dioxygenase, alpha subunit: pcaG (HL652_19915); protocatechuate 3,4-dioxygenase, beta subunit: pcaH (HL652_19910).
* 4-Hydroxybenzoate <=> 3,4-Dihydroxybenzoate. 4-Hydroxybenzoate + Oxygen + NADPH + H+ <=> 3,4-Dihydroxybenzoate + NADP+ + H2O (R01298, EC 1.14.13.2). Catalysed by p-hydroxybenzoate 3-monooxygenase: HL652_19900.
* 3-Hydroxybenzoate <=> 2,5-Dihydroxybenzoate. 3-Hydroxybenzoate + Oxygen + NADH + H+ <=> 2,5-Dihydroxybenzoate + NAD+ + H2O (R02589, EC 1.14.13.24). Catalysed by 3-hydroxybenzoate 6-monooxygenase: HL652_17985.
* 2,3-Dihydroxytoluene <=> 2-Hydroxy-6-keto-2,4-heptadienoate. 2,3-Dihydroxytoluene + Oxygen <=> 2-Hydroxy-6-keto-2,4-heptadienoate (R04089, EC 1.13.11.2). Catalysed by catechol 2,3-dioxygenase: HL652_15950.
* S-(Hydroxymethyl)glutathione <=> S-Formylglutathione. S-(Hydroxymethyl)glutathione + NAD+ <=> S-Formylglutathione + NADH + H+ (R06983, EC 1.1.1.284). Catalysed by S-(hydroxymethyl)glutathione dehydrogenase / alcohol dehydrogenase: HL652_11120, HL652_11160, HL652_11260, HL652_15995.
* 3-Hydroxybenzaldehyde <=> 3-Hydroxybenzoate. 3-Hydroxybenzaldehyde + NAD+ + H2O <=> 3-Hydroxybenzoate + NADH + H+ (R07667, EC 1.2.1.28). Catalysed by benzaldehyde dehydrogenase (NAD): HL652_19895.
* 4-Cresol <=> 4-Hydroxybenzaldehyde. 4-Cresol + 4 Oxidized azurin + H2O <=> 4-Hydroxybenzaldehyde + 4 Reduced azurin + 4 H+ (R02675, EC 1.17.9.1). Catalysed by 4-cresol dehydrogenase (hydroxylating) flavoprotein subunit: HL652_11125, HL652_11250, HL652_11255, HL652_11275.
* 4-Hydroxybenzaldehyde <=> 4-Hydroxybenzoate. 4-Hydroxybenzaldehyde + NAD+ + H2O <=> 4-Hydroxybenzoate + NADH + H+ (R01293, EC 1.2.1.28). Catalysed by benzaldehyde dehydrogenase (NAD): HL652_19895.
* D-Gluconic acid <=> 6-Phospho-D-gluconate. ATP + D-Gluconic acid <=> ADP + 6-Phospho-D-gluconate (R01737, EC 2.7.1.12). Catalysed by gluconokinase: HL652_05685, HL652_21320.
* D-Gluconic acid <=> 2-Keto-D-gluconic acid. D-Gluconic acid + FAD <=> 2-Keto-D-gluconic acid + FADH2 (R01741, EC 1.1.99.3). Catalysed by gluconate 2-dehydrogenase gamma chain: HL652_03280.
* 2-Dehydro-3-deoxy-D-gluconate <=> (4S)-4,6-Dihydroxy-2,5-dioxohexanoate. 2-Dehydro-3-deoxy-D-gluconate + NAD+ <=> (4S)-4,6-Dihydroxy-2,5-dioxohexanoate + NADH + H+ (R01542, EC 1.1.1.127). Catalysed by 2-dehydro-3-deoxy-D-gluconate 5-dehydrogenase: HL652_02125.
* L-Aspartate 4-semialdehyde <=> (2S,4S)-4-Hydroxy-2,3,4,5-tetrahydrodipicolinate. L-Aspartate 4-semialdehyde + Pyruvate <=> (2S,4S)-4-Hydroxy-2,3,4,5-tetrahydrodipicolinate + H2O (R10147, EC 4.3.3.7). Catalysed by 4-hydroxy-tetrahydrodipicolinate synthase: HL652_04880.
* 3-Oxopimeloyl-CoA <=> Glutaryl-CoA. 3-Oxopimeloyl-CoA + CoA <=> Glutaryl-CoA + Acetyl-CoA (R05586, EC 2.3.1.16). Catalysed by acetyl-CoA acyltransferase: HL652_08380.
* Urate <=> 5-Hydroxyisourate. Urate + Oxygen + H2O <=> 5-Hydroxyisourate + Hydrogen peroxide (R02106, EC 1.7.3.3). Catalysed by urate oxidase: pucL (HL652_10655).
* 5-Hydroxyisourate <=> 5-Hydroxy-2-oxo-4-ureido-2,5-dihydro-1H-imidazole-5-carboxylate. 5-Hydroxyisourate + H2O <=> 5-Hydroxy-2-oxo-4-ureido-2,5-dihydro-1H-imidazole-5-carboxylate (R06601, EC 3.5.2.17). Catalysed by 5-hydroxyisourate hydrolase: uraH (HL652_10660).
* 5-Hydroxy-2-oxo-4-ureido-2,5-dihydro-1H-imidazole-5-carboxylate <=> (S)-Allantoin. 5-Hydroxy-2-oxo-4-ureido-2,5-dihydro-1H-imidazole-5-carboxylate <=> (S)-Allantoin + CO2 (R06604, EC 4.1.1.97). Catalysed by 2-oxo-4-hydroxy-4-carboxy-5-ureidoimidazoline decarboxylase: HL652_10665.
* (S)-Allantoin <=> Allantoate. (S)-Allantoin + H2O <=> Allantoate (R02425, EC 3.5.2.5). Catalysed by allantoinase: allB (HL652_10650).
* Ammonia <=> L-Glutamine. ATP + L-Glutamate + Ammonia <=> ADP + Orthophosphate + L-Glutamine (R00253, EC 6.3.1.2). Catalysed by glutamine synthetase: glnA (HL652_08520), HL652_08545.
* Allantoate <=> (S)-Ureidoglycine. Allantoate + H2O <=> (S)-Ureidoglycine + Ammonia + CO2 (R02423, EC 3.5.3.9). Catalysed by allantoate deiminase: HL652_10685.
* 1,3,7-Trimethyluric acid <=> 3,6,8-Trimethylallantoin. 1,3,7-Trimethyluric acid + Oxygen + 2 H2O <=> 3,6,8-Trimethylallantoin + CO2 + Hydrogen peroxide (R07981, EC 1.7.3.3). Catalysed by urate oxidase: pucL.
* Acrylic acid <=> Acrylamide. Acrylic acid + Ammonia <=> Acrylamide + H2O (R05551, EC 3.5.1.4). Catalysed by amidase: HL652_09275, HL652_10695, HL652_16735, HL652_18705, HL652_21430.
* O-Succinyl-L-homoserine + Hydrogen sulfide <=> L-Homocysteine + Succinate (R01288, EC 2.5.1.48). Catalysed by cystathionine gamma-synthase: HL652_14295.
* Hydrogen sulfide <=> Polysulfide. n Hydrogen sulfide + n Quinone <=> Polysulfide + n Hydroquinone (R10152, EC 1.8.5.4). Catalysed by sulfide:quinone oxidoreductase: HL652_05950.
* 3-Oxoadipate <=> 2-Maleylacetate. 3-Oxoadipate + NAD+ <=> 2-Maleylacetate + NADH + H+ (R02988, EC 1.3.1.32). Catalysed by maleylacetate reductase: HL652_03100.
* 3-Oxoadipate <=> 2-Maleylacetate. 3-Oxoadipate + NADP+ <=> 2-Maleylacetate + NADPH + H+ (R02989, EC 1.3.1.32). Catalysed by maleylacetate reductase: HL652_03100.
* 3-Oxoadipate <=> 3-Oxoadipyl-CoA. Succinyl-CoA + 3-Oxoadipate <=> Succinate + 3-Oxoadipyl-CoA (R02990, EC 2.8.3.6). Catalysed by 3-oxoadipate CoA-transferase, alpha subunit: HL652_03120; 3-oxoadipate CoA-transferase, beta subunit: HL652_03115.
* Thiosulfate <=> Sulfite. Thiosulfate + Cyanide ion <=> Sulfite + Thiocyanate (R01931, EC 2.8.1.1). Catalysed by thiosulfate/3-mercaptopyruvate sulfurtransferase: HL652_08355.
* Parapyruvate <=> Pyruvate. Parapyruvate <=> 2 Pyruvate (R00008, EC 4.1.3.17). Catalysed by 4-hydroxy-4-methyl-2-oxoglutarate aldolase: HL652_17155, HL652_18105.
* D-Glucose 1-phosphate <=> UDP-glucose. UTP + D-Glucose 1-phosphate <=> Diphosphate + UDP-glucose (R00289, EC 2.7.7.9). Catalysed by UTP--glucose-1-phosphate uridylyltransferase: galU (HL652_02535).
* UDP-glucose <=> UDP-glucuronate. UDP-glucose + H2O + 2 NAD+ <=> UDP-glucuronate + 2 NADH + 2 H+ (R00286, EC 1.1.1.22). Catalysed by UDPglucose 6-dehydrogenase: HL652_13670.
* 4-Carboxy-4-hydroxy-2-oxoadipate <=> Pyruvate + Oxaloacetate. 4-Carboxy-4-hydroxy-2-oxoadipate <=> Oxaloacetate + Pyruvate (R00350, EC 4.1.3.17). Catalysed by 4-hydroxy-4-methyl-2-oxoglutarate aldolase: HL652_17155, HL652_18105.
* O-Phospho-L-serine <=> L-Serine. O-Phospho-L-serine + H2O <=> L-Serine + Orthophosphate (R00582, EC 3.1.3.3). Catalysed by phosphoserine phosphatase: serB (HL652_07775).
* Ethanol <=> Acetaldehyde. Ethanol + NADP+ <=> Acetaldehyde + NADPH + H+ (R00746, EC 1.1.1.2). Catalysed by alcohol dehydrogenase (NADP+): HL652_12050.
* Ethanol <=> Acetaldehyde. Ethanol + NAD+ <=> Acetaldehyde + NADH + H+ (R00754, EC 1.1.1.1). Catalysed by alcohol dehydrogenase: HL652_07345; S-(hydroxymethyl)glutathione dehydrogenase / alcohol dehydrogenase: HL652_11120, HL652_11160, HL652_11260, HL652_15995; alcohol dehydrogenase, propanol-preferring: HL652_14905.
* D-Fructose 1-phosphate <=> Glycerone phosphate. D-Fructose 1-phosphate <=> Glycerone phosphate + D-Glyceraldehyde (R02568, EC 4.1.2.13). Catalysed by fructose-bisphosphate aldolase, class I: HL652_07445; fructose-bisphosphate aldolase, class II: HL652_05400, fbaA, HL652_14810; fructose-bisphosphate aldolase, class I: HL652_02165.
* alpha-D-Glucose <=> beta-D-Glucose (R01602, EC 5.1.3.3). Catalysed by aldose 1-epimerase: HL652_01710, HL652_17810, HL652_20760.
* D-Glucono-1,5-lactone <=> D-Gluconic acid. D-Glucono-1,5-lactone + H2O <=> D-Gluconic acid (R01519, EC 3.1.1.17). Catalysed by gluconolactonase: HL652_17015.
* beta-D-Glucose <=> beta-D-Glucose 6-phosphate. ATP + beta-D-Glucose <=> ADP + beta-D-Glucose 6-phosphate (R01600, EC 2.7.1.2). Catalysed by glucokinase: HL652_05180; glucokinase: HL652_01655, HL652_06530, HL652_19715.
* beta-D-Glucose <=> beta-D-Glucose 6-phosphate. Polyphosphate + beta-D-Glucose <=> Polyphosphate + beta-D-Glucose 6-phosphate (R02187, EC 2.7.1.63). Catalysed by polyphosphate glucokinase: HL652_08565.
* alpha-D-Glucose <=> alpha-D-Glucose 6-phosphate. ATP + alpha-D-Glucose <=> ADP + alpha-D-Glucose 6-phosphate (R01786, EC 2.7.1.2). Catalysed by glucokinase: HL652_05180; glucokinase: HL652_01655, HL652_06530, HL652_19715.
* alpha-D-Glucose <=> alpha-D-Glucose 6-phosphate. Polyphosphate + alpha-D-Glucose <=> Polyphosphate + alpha-D-Glucose 6-phosphate (R02189, EC 2.7.1.63). Catalysed by polyphosphate glucokinase: HL652_08565.
* D-Glucose 1-phosphate <=> alpha-D-Glucose 6-phosphate (R00959, EC 5.4.2.2). Catalysed by phosphoglucomutase: HL652_20495.
* Butanal <=> Butanoyl-CoA. Butanal + CoA + NAD+ <=> Butanoyl-CoA + NADH + H+ (R01172, EC 1.2.1.10). Catalysed by acetaldehyde dehydrogenase: HL652_17950.
* myo-Inositol <=> 2,4,6/3,5-Pentahydroxycyclohexanone. myo-Inositol + NAD+ <=> 2,4,6/3,5-Pentahydroxycyclohexanone + NADH + H+ (R01183, EC 1.1.1.18). Catalysed by myo-inositol 2-dehydrogenase / D-chiro-inositol 1-dehydrogenase: HL652_16835, HL652_17575.
* 2,4,6/3,5-Pentahydroxycyclohexanone <=> 3D-3,5/4-Trihydroxycyclohexane-1,2-dione. 2,4,6/3,5-Pentahydroxycyclohexanone <=> 3D-3,5/4-Trihydroxycyclohexane-1,2-dione + H2O (R02782, EC 4.2.1.44). Catalysed by inosose dehydratase: HL652_16830, HL652_17520, HL652_17565.
* 3D-3,5/4-Trihydroxycyclohexane-1,2-dione <=> 5-Deoxy-D-glucuronate. 3D-3,5/4-Trihydroxycyclohexane-1,2-dione + H2O <=> 5-Deoxy-D-glucuronate (R08603, EC 3.7.1.22). Catalysed by 3D-(3,5/4)-trihydroxycyclohexane-1,2-dione acylhydrolase (decyclizing): iolD (HL652_17590).
* 5-Deoxy-D-glucuronate <=> 2-Deoxy-5-keto-D-gluconic acid (R08503, EC 5.3.1.30). Catalysed by 5-deoxy-glucuronate isomerase: iolB (HL652_17585).
* Pyridoxal <=> 4-Pyridoxolactone. Pyridoxal + NAD+ <=> 4-Pyridoxolactone + NADH + H+ (R01707, EC 1.1.1.107). Catalysed by pyridoxal 4-dehydrogenase: HL652_14715.
* Pyridoxamine <=> Pyridoxal. Pyridoxamine + H2O + Oxygen <=> Pyridoxal + Ammonia + Hydrogen peroxide (R01710, EC 1.4.3.5). Catalysed by pyridoxamine 5'-phosphate oxidase: HL652_10635.
* Pyridoxine <=> Pyridoxal. Pyridoxine + Oxygen <=> Pyridoxal + Hydrogen peroxide (R01711, EC 1.1.3.12, 1.4.3.5). Catalysed by pyridoxamine 5'-phosphate oxidase: HL652_10635; pyridoxine 4-oxidase: HL652_14720.
* L-Homoserine <=> O-Phospho-L-homoserine. ATP + L-Homoserine <=> ADP + O-Phospho-L-homoserine (R01771, EC 2.7.1.39). Catalysed by homoserine kinase: HL652_09125.
* O-Phospho-L-homoserine <=> L-Threonine. O-Phospho-L-homoserine + H2O <=> L-Threonine + Orthophosphate (R01466, EC 4.2.3.1). Catalysed by threonine synthase: HL652_09130.
* L-Threonine <=> Glycine. L-Threonine <=> Glycine + Acetaldehyde (R00751, EC 4.1.2.48). Catalysed by threonine aldolase: HL652_18265.
* L-Homoserine <=> L-Aspartate 4-semialdehyde. L-Homoserine + NAD+ <=> L-Aspartate 4-semialdehyde + NADH + H+ (R01773, EC 1.1.1.3). Catalysed by homoserine dehydrogenase: HL652_09135.
* L-Homoserine <=> L-Aspartate 4-semialdehyde. L-Homoserine + NADP+ <=> L-Aspartate 4-semialdehyde + NADPH + H+ (R01775, EC 1.1.1.3). Catalysed by homoserine dehydrogenase: HL652_09135.
* L-Homoserine <=> O-Succinyl-L-homoserine. Succinyl-CoA + L-Homoserine <=> CoA + O-Succinyl-L-homoserine (R01777, EC 2.3.1.46). Catalysed by homoserine O-acetyltransferase/O-succinyltransferase: HL652_09320.
* 3-Hydroxy-9,10-secoandrosta-1,3,5(10)-triene-9,17-dione <=> 3,4-Dihydroxy-9,10-secoandrosta-1,3,5(10)-triene-9,17-dione. 3-Hydroxy-9,10-secoandrosta-1,3,5(10)-triene-9,17-dione + Reduced FMN + Oxygen <=> 3,4-Dihydroxy-9,10-secoandrosta-1,3,5(10)-triene-9,17-dione + FMN + H2O (R09819, EC 1.14.14.12). Catalysed by 3-hydroxy-9,10-secoandrosta-1,3,5(10)-triene-9,17-dione monooxygenase: HL652_11365, HL652_17335, HL652_19960.
* L-Rhamnose <=> L-Rhamnulose (R02437, EC 5.3.1.14). Catalysed by L-rhamnose isomerase / sugar isomerase: rhaI (HL652_02395).
* L-Rhamnulose <=> L-Rhamnulose 1-phosphate. ATP + L-Rhamnulose <=> ADP + L-Rhamnulose 1-phosphate (R03014, EC 2.7.1.5). Catalysed by rhamnulokinase: HL652_02410, HL652_05430.
* (S)-Lactaldehyde <=> (S)-Lactate. (S)-Lactaldehyde + NAD+ + H2O <=> (S)-Lactate + NADH + H+ (R01446, EC 1.2.1.22). Catalysed by lactaldehyde dehydrogenase / glycolaldehyde dehydrogenase: HL652_14895.
* L-Rhamnonate <=> 2-Dehydro-3-deoxy-L-rhamnonate. L-Rhamnonate <=> 2-Dehydro-3-deoxy-L-rhamnonate + H2O (R03774, EC 4.2.1.90). Catalysed by L-rhamnonate dehydratase: HL652_16815.
* 2,4-Diketo-3-deoxy-L-fuconate <=> (S)-Lactate. 2,4-Diketo-3-deoxy-L-fuconate + H2O <=> (S)-Lactate + Pyruvate (R10691, EC 3.7.1.26). Catalysed by 2,4-didehydro-3-deoxy-L-rhamnonate hydrolase: HL652_16425, HL652_19545.
* D-Mannonate <=> D-Fructuronate. D-Mannonate + NAD+ <=> D-Fructuronate + NADH + H+ (R02454, EC 1.1.1.57). Catalysed by fructuronate reductase: HL652_14780.
* (4R,7R)-4-Isopropenyl-7-methyl-2-oxo-oxepanone <=> (3R)-6-Hydroxy-3-isopropenyl-heptanoate. (4R,7R)-4-Isopropenyl-7-methyl-2-oxo-oxepanone + H2O <=> (3R)-6-Hydroxy-3-isopropenyl-heptanoate (R06390, EC 3.1.1.83). Catalysed by epsilon-lactone hydrolase: HL652_02370, HL652_15755.
* epsilon-Caprolactone <=> 6-Hydroxyhexanoic acid. epsilon-Caprolactone + H2O <=> 6-Hydroxyhexanoic acid (R03751, EC 3.1.1.17, 3.1.1.83). Catalysed by gluconolactonase: HL652_17015; epsilon-lactone hydrolase: HL652_02370, HL652_15755.
* N-Succinyl-LL-2,6-diaminoheptanedioate <=> LL-2,6-Diaminoheptanedioate. N-Succinyl-LL-2,6-diaminoheptanedioate + H2O <=> Succinate + LL-2,6-Diaminoheptanedioate (R02734, EC 3.5.1.18). Catalysed by succinyl-diaminopimelate desuccinylase: HL652_10035.
* LL-2,6-Diaminoheptanedioate <=> meso-2,6-Diaminoheptanedioate (R02735, EC 5.1.1.7). Catalysed by diaminopimelate epimerase: HL652_04935.
* meso-2,6-Diaminoheptanedioate <=> L-Lysine. meso-2,6-Diaminoheptanedioate <=> L-Lysine + CO2 (R00451, EC 4.1.1.20). Catalysed by diaminopimelate decarboxylase: lysA (HL652_09140).
* L-Fuculose 1-phosphate <=> (S)-Lactaldehyde + Glycerone phosphate. L-Fuculose 1-phosphate <=> Glycerone phosphate + (S)-Lactaldehyde (R02262, EC 4.1.2.17). Catalysed by L-fuculose-phosphate aldolase: HL652_14740.
* D-Fructose <=> D-Fructose 1-phosphate. Protein N(pi)-phospho-L-histidine + D-Fructose <=> Protein histidine + D-Fructose 1-phosphate (R03232, EC 2.7.1.202). Catalysed by fructose PTS system EIIB component: HL652_12285.
* 2-Carboxy-2,5-dihydro-5-oxofuran-2-acetate <=> 3-Carboxy-cis,cis-muconate (R03307, EC 5.5.1.2). Catalysed by 3-carboxy-cis,cis-muconate cycloisomerase: HL652_19920.
* 3-Hydroxy-2-methylpyridine-5-carboxylate <=> 2-(Acetamidomethylene)succinate. 3-Hydroxy-2-methylpyridine-5-carboxylate + Oxygen + NADH + H+ <=> 2-(Acetamidomethylene)succinate + NAD+ (R03385, EC 1.14.13.242). Catalysed by 2-methyl-3-hydroxypyridine 5-carboxylic acid dioxygenase: HL652_14750.
* 2-(Acetamidomethylene)succinate <=> Succinate semialdehyde. 2-(Acetamidomethylene)succinate + 2 H2O <=> Acetate + Succinate semialdehyde + Ammonia + CO2 (R01649, EC 3.5.1.29). Catalysed by 2-(acetamidomethylene)succinate hydrolase: HL652_14730.
* 3-Hydroxy-2-methylpyridine-5-carboxylate <=> 2-(Acetamidomethylene)succinate. 3-Hydroxy-2-methylpyridine-5-carboxylate + Oxygen + NADPH + H+ <=> 2-(Acetamidomethylene)succinate + NADP+ (R03386, EC 1.14.13.242). Catalysed by 2-methyl-3-hydroxypyridine 5-carboxylic acid dioxygenase: HL652_14750.
* 2-Carboxy-2,5-dihydro-5-oxofuran-2-acetate <=> 2-Oxo-2,3-dihydrofuran-5-acetate. 2-Carboxy-2,5-dihydro-5-oxofuran-2-acetate <=> 2-Oxo-2,3-dihydrofuran-5-acetate + CO2 (R03470, EC 4.1.1.44). Catalysed by 4-carboxymuconolactone decarboxylase: HL652_11290, pcaC (HL652_19930), HL652_21275.
* D-Allose 6-phosphate <=> D-Allulose 6-phosphate (R09030, EC 5.3.1.6). Catalysed by ribose 5-phosphate isomerase B: HL652_04580.
* 3-Hydroxy-3-(4-methylpent-3-en-1-yl)glutaryl-CoA <=> 7-Methyl-3-oxo-6-octenoyl-CoA. 3-Hydroxy-3-(4-methylpent-3-en-1-yl)glutaryl-CoA <=> 7-Methyl-3-oxo-6-octenoyl-CoA + Acetate (R08090, EC 4.1.3.4). Catalysed by hydroxymethylglutaryl-CoA lyase: HL652_17975.
* 7-Methyl-3-oxo-6-octenoyl-CoA <=> 5-Methylhex-4-enoyl-CoA + Acetyl-CoA. 7-Methyl-3-oxo-6-octenoyl-CoA + CoA <=> 5-Methylhex-4-enoyl-CoA + Acetyl-CoA (R08091, EC 2.3.1.16). Catalysed by acetyl-CoA acyltransferase: HL652_08380.
* 5-Methyl-3-oxo-4-hexenoyl-CoA <=> 3-Methylcrotonyl-CoA. 5-Methyl-3-oxo-4-hexenoyl-CoA + CoA <=> 3-Methylcrotonyl-CoA + Acetyl-CoA (R08095, EC 2.3.1.16). Catalysed by acetyl-CoA acyltransferase: HL652_08380.
* 2-Chloromaleylacetate <=> 2-Maleylacetate. 2-Chloromaleylacetate + NADH <=> 2-Maleylacetate + NAD+ + Cl- (R05355, EC 1.3.1.32). Catalysed by maleylacetate reductase: HL652_03100.
* O-Phospho-L-serine <=> 3-Phosphonooxypyruvate. O-Phospho-L-serine + 2-Oxoglutarate <=> 3-Phosphonooxypyruvate + L-Glutamate (R04173, EC 2.6.1.52). Catalysed by phosphoserine aminotransferase: HL652_02005.
* 2,3,4,5-Tetrahydrodipicolinate <=> (2S,4S)-4-Hydroxy-2,3,4,5-tetrahydrodipicolinate. 2,3,4,5-Tetrahydrodipicolinate + NAD+ + H2O <=> (2S,4S)-4-Hydroxy-2,3,4,5-tetrahydrodipicolinate + NADH + H+ (R04198, EC 1.17.1.8). Catalysed by 4-hydroxy-tetrahydrodipicolinate reductase: HL652_08800.
* 2,3,4,5-Tetrahydrodipicolinate <=> (2S,4S)-4-Hydroxy-2,3,4,5-tetrahydrodipicolinate. 2,3,4,5-Tetrahydrodipicolinate + NADP+ + H2O <=> (2S,4S)-4-Hydroxy-2,3,4,5-tetrahydrodipicolinate + NADPH + H+ (R04199, EC 1.17.1.8). Catalysed by 4-hydroxy-tetrahydrodipicolinate reductase: HL652_08800.
* Protoanemonin <=> cis-Acetylacrylate. Protoanemonin + H2O <=> cis-Acetylacrylate (R05510, EC 3.1.1.45). Catalysed by carboxymethylenebutenolidase: HL652_18575.
* 2-Bromomaleylacetate <=> 2-Maleylacetate. 2-Bromomaleylacetate + NADH + H+ <=> 2-Maleylacetate + NAD+ + Bromide (R07781, EC 1.3.1.32). Catalysed by maleylacetate reductase: HL652_03100.
* 2,3,4,5-Tetrahydrodipicolinate <=> N-Succinyl-2-L-amino-6-oxoheptanedioate. Succinyl-CoA + 2,3,4,5-Tetrahydrodipicolinate + H2O <=> CoA + N-Succinyl-2-L-amino-6-oxoheptanedioate (R04365, EC 2.3.1.117). Catalysed by 2,3,4,5-tetrahydropyridine-2,6-dicarboxylate N-succinyltransferase: dapD (HL652_10040).
* N-Succinyl-LL-2,6-diaminoheptanedioate <=> N-Succinyl-2-L-amino-6-oxoheptanedioate. N-Succinyl-LL-2,6-diaminoheptanedioate + 2-Oxoglutarate <=> N-Succinyl-2-L-amino-6-oxoheptanedioate + L-Glutamate (R04475, EC 2.6.1.17). Catalysed by acetylornithine/N-succinyldiaminopimelate aminotransferase: HL652_05055; N-succinyldiaminopimelate aminotransferase: HL652_09750.
* cis-4-Carboxymethylenebut-2-en-4-olide <=> 2-Maleylacetate. cis-4-Carboxymethylenebut-2-en-4-olide + H2O <=> 2-Maleylacetate (R03893, EC 3.1.1.45). Catalysed by carboxymethylenebutenolidase: HL652_18575.
* 3-Sulfocatechol <=> 2-Hydroxymuconate. 3-Sulfocatechol + Oxygen + H2O <=> 2-Hydroxymuconate + Sulfite (R07795, EC 1.13.11.2). Catalysed by catechol 2,3-dioxygenase: HL652_15950.
* Chloroacetaldehyde <=> Chloroacetic acid. Chloroacetaldehyde + NAD+ + H2O <=> Chloroacetic acid + NADH + H+ (R05286, EC 1.2.1.3). Catalysed by aldehyde dehydrogenase (NAD+): HL652_08895, HL652_08970, HL652_16025.
* trans-3-Chloro-2-propene-1-ol <=> trans-3-Chloroallyl aldehyde. trans-3-Chloro-2-propene-1-ol + NAD+ <=> trans-3-Chloroallyl aldehyde + NADH + H+ (R05233, EC 1.1.1.1). Catalysed by alcohol dehydrogenase: HL652_07345; S-(hydroxymethyl)glutathione dehydrogenase / alcohol dehydrogenase: HL652_11120, HL652_11160, HL652_11260, HL652_15995; alcohol dehydrogenase, propanol-preferring: HL652_14905.
* trans-3-Chloroallyl aldehyde <=> trans-3-Chloroacrylic acid. trans-3-Chloroallyl aldehyde + H2O <=> trans-3-Chloroacrylic acid + 2 H+ (R05237, EC 1.2.1.3). Catalysed by aldehyde dehydrogenase (NAD+): HL652_08895, HL652_08970, HL652_16025.
* cis-3-Chloro-2-propene-1-ol <=> cis-3-Chloroallyl aldehyde. cis-3-Chloro-2-propene-1-ol + NAD+ <=> cis-3-Chloroallyl aldehyde + NADH + H+ (R05234, EC 1.1.1.1). Catalysed by alcohol dehydrogenase: HL652_07345; S-(hydroxymethyl)glutathione dehydrogenase / alcohol dehydrogenase: HL652_11120, HL652_11160, HL652_11260, HL652_15995; alcohol dehydrogenase, propanol-preferring: HL652_14905.
* cis-3-Chloroallyl aldehyde <=> cis-3-Chloroacrylic acid. cis-3-Chloroallyl aldehyde + H2O <=> cis-3-Chloroacrylic acid + 2 H+ (R05238, EC 1.2.1.3). Catalysed by aldehyde dehydrogenase (NAD+): HL652_08895, HL652_08970, HL652_16025.
* 3-Vinylcatechol <=> 2-Hydroxy-6-oxoocta-2,4,7-trienoate. 3-Vinylcatechol + Oxygen <=> 2-Hydroxy-6-oxoocta-2,4,7-trienoate (R05404, EC 1.13.11.2). Catalysed by catechol 2,3-dioxygenase: HL652_15950.
* Benzoylacetyl-CoA <=> Benzoyl-CoA. Benzoylacetyl-CoA + CoA <=> Benzoyl-CoA + Acetyl-CoA (R05506, EC 2.3.1.16). Catalysed by acetyl-CoA acyltransferase: HL652_08380.
* 3-(3-Hydroxyphenyl)propanoic acid <=> 3-(2,3-Dihydroxyphenyl)propanoate. 3-(3-Hydroxyphenyl)propanoic acid + Oxygen + NADH + H+ <=> 3-(2,3-Dihydroxyphenyl)propanoate + H2O + NAD+ (R06786, EC 1.14.13.127). Catalysed by 3-(3-hydroxy-phenyl)propionate hydroxylase: HL652_19835.
* Phenylpropanoate <=> cis-3-(Carboxy-ethyl)-3,5-cyclo-hexadiene-1,2-diol. Phenylpropanoate + Oxygen + NADH + H+ <=> cis-3-(Carboxy-ethyl)-3,5-cyclo-hexadiene-1,2-diol + NAD+ (R06782, EC 1.14.12.19). Catalysed by 3-phenylpropionate/trans-cinnamate dioxygenase ferredoxin component: HL652_07820.
* 4-Chlorocatechol <=> 5-Chloro-2-hydroxymuconic semialdehyde. 4-Chlorocatechol + Oxygen <=> 5-Chloro-2-hydroxymuconic semialdehyde (R05406, EC 1.13.11.2). Catalysed by catechol 2,3-dioxygenase: HL652_15950.
* cis-2-Chloro-4-carboxymethylenebut-2-en-1,4-olide <=> 2-Chloromaleylacetate. cis-2-Chloro-4-carboxymethylenebut-2-en-1,4-olide + H2O <=> 2-Chloromaleylacetate (R05511, EC 3.1.1.45). Catalysed by carboxymethylenebutenolidase: HL652_18575.
* trans-4-Carboxymethylenebut-2-en-4-olide <=> 2-Maleylacetate. trans-4-Carboxymethylenebut-2-en-4-olide + H2O <=> 2-Maleylacetate (R06838, EC 3.1.1.45). Catalysed by carboxymethylenebutenolidase: HL652_18575.
* D-Mannonate <=> 2-Dehydro-3-deoxy-D-gluconate. D-Mannonate <=> 2-Dehydro-3-deoxy-D-gluconate + H2O (R05606, EC 4.2.1.8). Catalysed by mannonate dehydratase: HL652_16340.
* N-Cyclohexylformamide <=> Cyclohexyl isocyanide. N-Cyclohexylformamide <=> Cyclohexyl isocyanide + H2O (R05771, EC 4.2.1.103). Catalysed by cyclohexyl-isocyanide hydratase: HL652_00280.
* (4S,7R)-4-Isopropenyl-7-methyl-2-oxo-oxepanone <=> (3S)-6-Hydroxy-3-isopropenyl-heptanoate. (4S,7R)-4-Isopropenyl-7-methyl-2-oxo-oxepanone + H2O <=> (3S)-6-Hydroxy-3-isopropenyl-heptanoate (R06392, EC 3.1.1.83). Catalysed by epsilon-lactone hydrolase: HL652_02370, HL652_15755.
* 2,5-Dichloro-carboxymethylenebut-2-en-4-olide <=> 2,5-Dichloro-4-oxohex-2-enedioate. 2,5-Dichloro-carboxymethylenebut-2-en-4-olide + H2O <=> 2,5-Dichloro-4-oxohex-2-enedioate (R06835, EC 3.1.1.45). Catalysed by carboxymethylenebutenolidase: HL652_18575.
* 2,5-Dichloro-4-oxohex-2-enedioate <=> 2-Chloro-3-oxoadipate. 2,5-Dichloro-4-oxohex-2-enedioate + 2 NADH + 2 H+ <=> 2-Chloro-3-oxoadipate + Hydrochloric acid + 2 NAD+ (R06848, EC 1.3.1.32). Catalysed by maleylacetate reductase: HL652_03100.
* 1-Hydroxymethylnaphthalene <=> 1-Naphthaldehyde. 1-Hydroxymethylnaphthalene + NAD+ <=> 1-Naphthaldehyde + NADH + H+ (R06917, EC 1.1.1.1). Catalysed by alcohol dehydrogenase: HL652_07345; S-(hydroxymethyl)glutathione dehydrogenase / alcohol dehydrogenase: HL652_11120, HL652_11160, HL652_11260, HL652_15995; alcohol dehydrogenase, propanol-preferring: HL652_14905.
* (2-Naphthyl)methanol <=> 2-Naphthaldehyde. (2-Naphthyl)methanol + NAD+ <=> 2-Naphthaldehyde + NADH + H+ (R06927, EC 1.1.1.1). Catalysed by alcohol dehydrogenase: HL652_07345; S-(hydroxymethyl)glutathione dehydrogenase / alcohol dehydrogenase: HL652_11120, HL652_11160, HL652_11260, HL652_15995; alcohol dehydrogenase, propanol-preferring: HL652_14905.
* 2-Phenylacetamide <=> Phenylacetic acid. 2-Phenylacetamide + H2O <=> Phenylacetic acid + Ammonia (R02540, EC 3.5.1.4). Catalysed by amidase: HL652_09275, HL652_10695, HL652_16735, HL652_18705, HL652_21430.
* Benzamide <=> Benzoate. Benzamide + H2O <=> Benzoate + Ammonia (R05590, EC 3.5.1.4). Catalysed by amidase: HL652_09275, HL652_10695, HL652_16735, HL652_18705, HL652_21430.
* 5-Fluoromuconolactone <=> 2-Maleylacetate. 5-Fluoromuconolactone + H2O <=> 2-Maleylacetate + Hydrofluoric acid (R08120, EC 3.1.1.45). Catalysed by carboxymethylenebutenolidase: HL652_18575.
* 4-Fluoromuconolactone <=> 2-Maleylacetate. 4-Fluoromuconolactone + H2O <=> 2-Maleylacetate + Hydrofluoric acid (R08121, EC 3.1.1.45). Catalysed by carboxymethylenebutenolidase: HL652_18575.
* L-Fucose <=> L-Fucono-1,5-lactone. L-Fucose + NAD+ <=> L-Fucono-1,5-lactone + NADH + H+ (R08926, EC 1.1.1.122). Catalysed by D-threo-aldose 1-dehydrogenase: HL652_02140, HL652_03290.
* L-Fucono-1,5-lactone <=> L-Fuconate. L-Fucono-1,5-lactone + H2O <=> L-Fuconate (R10689, EC 3.1.1.120). Catalysed by L-fucono-1,5-lactonase: HL652_02135.
* L-Fuconate <=> 2-Dehydro-3-deoxy-L-fuconate. L-Fuconate <=> 2-Dehydro-3-deoxy-L-fuconate + H2O (R03688, EC 4.2.1.68). Catalysed by L-fuconate dehydratase: HL652_19550.
* 2,3,5-Trichlorodienelactone <=> 2,3,5-Trichloromaleylacetate. 2,3,5-Trichlorodienelactone + H2O <=> 2,3,5-Trichloromaleylacetate (R09136, EC 3.1.1.45). Catalysed by carboxymethylenebutenolidase: HL652_18575.
* 2,3,5-Trichloromaleylacetate <=> 2,4-Dichloro-3-oxoadipate. 2,3,5-Trichloromaleylacetate + 2 NADH + 2 H+ <=> 2,4-Dichloro-3-oxoadipate + 2 NAD+ + Hydrochloric acid (R09137, EC 1.3.1.32). Catalysed by maleylacetate reductase: HL652_03100.
* 2,3,5-Trichloromaleylacetate <=> 2,4-Dichloro-3-oxoadipate. 2,3,5-Trichloromaleylacetate + 2 NADPH + 2 H+ <=> 2,4-Dichloro-3-oxoadipate + 2 NADP+ + Hydrochloric acid (R09138, EC 1.3.1.32). Catalysed by maleylacetate reductase: HL652_03100.
* 3-Chloro-2-methyldienelactone <=> 3-Chloro-2-methylmaleylacetate. 3-Chloro-2-methyldienelactone + H2O <=> 3-Chloro-2-methylmaleylacetate (R09220, EC 3.1.1.45). Catalysed by carboxymethylenebutenolidase: HL652_18575.
* 2-Chloro-5-methyl-cis-dienelactone <=> 2-Chloro-5-methylmaleylacetate. 2-Chloro-5-methyl-cis-dienelactone + H2O <=> 2-Chloro-5-methylmaleylacetate (R09222, EC 3.1.1.45). Catalysed by carboxymethylenebutenolidase: HL652_18575.
* 2-Chloro-5-methylmaleylacetate <=> 5-Methylmaleylacetate. 2-Chloro-5-methylmaleylacetate + NADH + H+ <=> 5-Methylmaleylacetate + NAD+ + Hydrochloric acid (R09223, EC 1.3.1.32). Catalysed by maleylacetate reductase: HL652_03100.
* 5-Methylmaleylacetate <=> 2-Methyl-3-oxoadipate. 5-Methylmaleylacetate + NADH + H+ <=> 2-Methyl-3-oxoadipate + NAD+ (R09224, EC 1.3.1.32). Catalysed by maleylacetate reductase: HL652_03100.
* 1D-chiro-Inositol <=> 1-Keto-D-chiro-inositol. 1D-chiro-Inositol + NAD+ <=> 1-Keto-D-chiro-inositol + NADH + H+ (R09951, EC 1.1.1.369). Catalysed by myo-inositol 2-dehydrogenase / D-chiro-inositol 1-dehydrogenase: HL652_16835, HL652_17575.
* Methanesulfonic acid <=> Sulfite. Methanesulfonic acid + Reduced FMN + Oxygen <=> FMN + Sulfite + H2O + Formaldehyde (R10206, EC 1.14.14.34, 1.14.14.5). Catalysed by FMN reductase: HL652_08845, HL652_20685.
* 2,4-Dimethylphenol <=> 4-Hydroxy-3-methylbenzaldehyde. 2,4-Dimethylphenol + 4 Oxidized azurin + H2O <=> 4-Hydroxy-3-methylbenzaldehyde + 4 Reduced azurin + 4 H+ (R11194, EC 1.17.9.1). Catalysed by 4-cresol dehydrogenase (hydroxylating) flavoprotein subunit: HL652_11125, HL652_11250, HL652_11255, HL652_11275.
* Oxamate <=> Ammonia + Oxalate. Oxamate + H2O <=> Oxalate + Ammonia (R11617, EC 3.5.1.126). Catalysed by oxamate amidohydrolase: HL652_17190.
* 3,24-Dioxocholest-4-en-26-oyl-CoA <=> 3-Oxochol-4-en-24-oyl-CoA. 3,24-Dioxocholest-4-en-26-oyl-CoA + CoA <=> 3-Oxochol-4-en-24-oyl-CoA + Propanoyl-CoA (R13467, EC 2.3.1.16). Catalysed by acetyl-CoA acyltransferase: HL652_08380.
* 3,22-Dioxochol-4-en-24-oyl-CoA <=> 3-Oxopregnene-20-carboxyl-CoA. 3,22-Dioxochol-4-en-24-oyl-CoA + CoA <=> 3-Oxopregnene-20-carboxyl-CoA + Acetyl-CoA (R13471, EC 2.3.1.16). Catalysed by acetyl-CoA acyltransferase: HL652_08380.
* 3-[(3aS,4S,5R,7aS)-5-Hydroxy-7a-methyl-1-oxooctahydro-1H-inden-4-yl]-3-oxopropanoyl-CoA <=> (3aS,4S,5R,7aS)-5-Hydroxy-7a-methyl-1-oxooctahydro-1H-indene-4-carboxyl-CoA + Acetyl-CoA. 3-[(3aS,4S,5R,7aS)-5-Hydroxy-7a-methyl-1-oxooctahydro-1H-inden-4-yl]-3-oxopropanoyl-CoA + CoA <=> (3aS,4S,5R,7aS)-5-Hydroxy-7a-methyl-1-oxooctahydro-1H-indene-4-carboxyl-CoA + Acetyl-CoA (R13479, EC 2.3.1.16). Catalysed by acetyl-CoA acyltransferase: HL652_08380.
* 9-Carboxy-6-methyl-3,7-dioxononanoyl-CoA <=> 7-Carboxy-4-methyl-5-oxoheptanoyl-CoA. 9-Carboxy-6-methyl-3,7-dioxononanoyl-CoA + CoA <=> 7-Carboxy-4-methyl-5-oxoheptanoyl-CoA + Acetyl-CoA (R13483, EC 2.3.1.16). Catalysed by acetyl-CoA acyltransferase: HL652_08380.

Other genes on the map:
* HL652_05450: LLM class flavin-dependent oxidoreductase [K17228; EC 1.14.14.35]
* HL652_09845: LLM class flavin-dependent oxidoreductase [K17228; EC 1.14.14.35]

Modules complete in this genome:
* Pentose phosphate pathway (Pentose phosphate cycle) (M00004)
* Pentose phosphate pathway, oxidative phase, glucose-6P => ribulose-5P (M00006)
* Pentose phosphate pathway, non-oxidative phase, fructose-6P => ribose-5P (M00007)
* Phosphate acetyltransferase-acetate kinase pathway, acetyl-CoA => acetate (M00579)
* Methylcitrate cycle (M00982)
